Lactobacillus crispatus strain UMNLC15 (Tjmoutinho/Lactobacillus): Galactose metabolism
Organism: Lactobacillus crispatus
13 reactions and 11 genes.
The model file names no subsystems; reactions are grouped by the subsystem or pathway that their identifiers have in BiGG, VMH, KEGG or MetaCyc, so a group may be only a fragment of its pathway.

- UTP + D-Tagatose 6-phosphate <-> UDP + H+ + D-Tagatose 1,6-biphosphate in the cytosol. UTP:D-Tagatose 6-phosphate 1-phosphotransferase (EC 2.7.1.11), encoded by 47770__SBML_DOTPSBML_DOT__peg_._85 or 47770__SBML_DOTPSBML_DOT__peg_._86.
- CTP + D-Tagatose 6-phosphate <-> H+ + CDP + D-Tagatose 1,6-biphosphate in the cytosol. CTP:D-Tagatose 6-phosphate 1-phosphotransferase (EC 2.7.1.11), encoded by 47770__SBML_DOTPSBML_DOT__peg_._85 or 47770__SBML_DOTPSBML_DOT__peg_._86.
- ATP + D-Tagatose 6-phosphate <-> ADP + H+ + D-Tagatose 1,6-biphosphate in the cytosol. ATP:D-tagatose-6-phosphate 1-phosphotransferase (EC 2.7.1.11, 2.7.1.144, 2.7.1.56), encoded by 47770__SBML_DOTPSBML_DOT__peg_._1220 or 47770__SBML_DOTPSBML_DOT__peg_._386 or (47770__SBML_DOTPSBML_DOT__peg_._85 or 47770__SBML_DOTPSBML_DOT__peg_._86) or 47770__SBML_DOTPSBML_DOT__peg_._670.
- ITP + D-Tagatose 6-phosphate <-> H+ + IDP + D-Tagatose 1,6-biphosphate in the cytosol. ITP:D-Tagatose 6-phosphate 1-phosphotransferase (EC 2.7.1.11), encoded by 47770__SBML_DOTPSBML_DOT__peg_._85 or 47770__SBML_DOTPSBML_DOT__peg_._86.
- UDP-glucose <-> UDP-galactose in the cytosol. UDPglucose 4-epimerase (EC 5.1.3.2), encoded by 47770__SBML_DOTPSBML_DOT__peg_._655.
- UDP-galactose <-> UDP-D-galacto-1,4-furanose in the cytosol. UDP-D-galactopyranose furanomutase (EC 5.4.99.9), encoded by 47770__SBML_DOTPSBML_DOT__peg_._2114.
- UTP + D-Galactose 1-phosphate <-> PPi + UDP-galactose in the cytosol. UTP:alpha-D-galactose-1-phosphate uridylyltransferase (EC 2.7.7.10), encoded by 47770__SBML_DOTPSBML_DOT__peg_._1272 or 47770__SBML_DOTPSBML_DOT__peg_._671.
- H2O + Stachyose -> Galactose + Melitose in the cytosol. a-galactosidase (stachyose) (EC 3.2.1.22), encoded by 47770__SBML_DOTPSBML_DOT__peg_._679.
- H2O + Melibiose <-> D-Glucose + Galactose in the cytosol. melibiose galactohydrolase (EC 3.2.1.22), encoded by 47770__SBML_DOTPSBML_DOT__peg_._679.
- ATP + Galactose <-> ADP + H+ + D-Galactose 1-phosphate in the cytosol. ATP:D-galactose 1-phosphotransferase (EC 2.7.1.6), encoded by 47770__SBML_DOTPSBML_DOT__peg_._670.
- H2O + Melitose -> Sucrose + Galactose in the cytosol. Raffinose galactohydrolase (EC 3.2.1.22), encoded by 47770__SBML_DOTPSBML_DOT__peg_._679.
- H2O + Sucrose -> D-Glucose + D-Fructose in the cytosol. sucrose glucohydrolase (EC 3.2.1.10, 3.2.1.20, 3.2.1.48), encoded by 47770__SBML_DOTPSBML_DOT__peg_._1562.
- H2O + Manninotriose -> Galactose + Melibiose in the cytosol. rxn03838 (EC 3.2.1.22), encoded by 47770__SBML_DOTPSBML_DOT__peg_._679.

Genes: 47770__SBML_DOTPSBML_DOT__peg_._85, 47770__SBML_DOTPSBML_DOT__peg_._86, 47770__SBML_DOTPSBML_DOT__peg_._1220, 47770__SBML_DOTPSBML_DOT__peg_._386, 47770__SBML_DOTPSBML_DOT__peg_._670, 47770__SBML_DOTPSBML_DOT__peg_._655, 47770__SBML_DOTPSBML_DOT__peg_._1562, 47770__SBML_DOTPSBML_DOT__peg_._2114, 47770__SBML_DOTPSBML_DOT__peg_._679, 47770__SBML_DOTPSBML_DOT__peg_._1272, 47770__SBML_DOTPSBML_DOT__peg_._671